One subsystem of HOP92 (SysBioChalmers/EnzymeConstrained_humanModels), a genome-scale metabolic model of Homo sapiens: 375 reactions and 57 genes (part 2 of 3).

130. Beta Oxidation of Long Chain Fatty Acid, EC 4.2.1.74
   (9Z,12Z,15Z,18Z)-tetracosatetraenoyl-CoA + CoA + H2O + NAD+ + O2 → acetyl-CoA + H+ + H2O2 + NADH + (7Z,10Z,13Z,16Z)-docosatetraenoyl-CoA  (peroxisome)
   Genes: (ACAA1 and HSD17B4 and ACOX1) or (ACAA1 and EHHADH and ACOX1)

131. Beta Oxidation of Long Chain Fatty Acid, EC 4.2.1.74
   (9Z,12Z,15Z,18Z,21Z)-tetracosapentaenoyl-CoA + CoA + H2O + NAD+ + O2 → acetyl-CoA + H+ + H2O2 + NADH + (7Z,10Z,13Z,16Z,19Z)-docosapentaenoyl-CoA  (peroxisome)
   Genes: (ACAA1 and HSD17B4 and ACOX1) or (ACAA1 and EHHADH and ACOX1)

132. Beta Oxidation of Long Chain Fatty Acid, EC 4.2.1.74
   (6Z,9Z,12Z,15Z,18Z)-tetracosapentaenoyl-CoA + CoA + H2O + NAD+ + O2 → (4Z,7Z,10Z,13Z,16Z)-docosapentaenoyl-CoA + acetyl-CoA + H+ + H2O2 + NADH  (peroxisome)
   Genes: (ACAA1 and HSD17B4 and ACOX1) or (ACAA1 and EHHADH and ACOX1)

133. Beta Oxidation of Long Chain Fatty Acid, EC 4.2.1.74
   (4Z,7Z,10Z,13Z,16Z)-docosapentaenoyl-CoA + CoA + H2O + NAD+ + O2 → acetyl-CoA + H+ + H2O2 + NADH + (5Z,8Z,11Z,14Z,17Z)-eicosapentaenoyl-CoA  (peroxisome)
   Genes: (ACAA1 and HSD17B4 and ACOX1) or (ACAA1 and EHHADH and ACOX1)

134. Beta Oxidation of Long Chain Fatty Acid, EC 4.2.1.74
   CoA + H2O + NAD+ + (5Z,8Z,11Z,14Z,17Z)-eicosapentaenoyl-CoA → acetyl-CoA + H+ + NADH + (6Z,9Z,12Z,15Z)-octadecatetraenoyl-CoA  (peroxisome)
   Genes: (ACAA1 and EHHADH and ACOX1) or (ACAA1 and HSD17B4 and ACOX1)

135. Beta Oxidation of Long Chain Fatty Acid, EC 4.2.1.74
   5 CoA + 5 H2O + 5 NAD+ + O2 + (6Z,9Z,12Z,15Z)-octadecatetraenoyl-CoA → 5 acetyl-CoA + 5 H+ + H2O2 + 5 NADH + octanoyl-CoA  (peroxisome)
   Genes: (ACAA1 and HSD17B4 and ACOX1) or (ACAA1 and EHHADH and ACOX1)

136. Fatty Acid Beta Oxidation (C8->C6), Peroxisomal
   CoA + H2O + NAD+ + O2 + octanoyl-CoA → acetyl-CoA + H+ + H2O2 + hexanoyl-CoA + NADH  (peroxisome)
   Genes: ACAA1 and EHHADH and HSD17B4 and ACOX1
   Evidence: PMID 11411544

137. Fatty Acid Beta Oxidation (C6->C4), Peroxisomal
   CoA + H2O + hexanoyl-CoA + NAD+ + O2 → acetyl-CoA + butyryl-CoA + H+ + H2O2 + NADH  (peroxisome)
   Genes: ACAA1 and EHHADH and HSD17B4 and ACOX1
   Evidence: PMID 11356164

138. Fatty Acid Beta Oxidation (C18:4->C16:4), Peroxisomal
   CoA + H2O + NAD+ + O2 + (6Z,9Z,12Z,15Z)-octadecatetraenoyl-CoA → acetyl-CoA + H+ + H2O2 + NADH + 4,7,10,13-Hexadecatetraenoyl Coenzyme A  (peroxisome)
   Genes: ACAA1 and EHHADH and HSD17B4 and ACOX1
   Evidence: PMID 20558530

139. Fatty Acid Beta Oxidation (C16:4->C16:5), Peroxisomal
   O2 + 4,7,10,13-Hexadecatetraenoyl Coenzyme A → H2O2 + 2,4,7,10,13-Hexadecapentaenoyl Coenzyme A  (peroxisome)
   Genes: ACOX1
   Evidence: PMID 18536048, 17458872

140. Fatty Acid Beta Oxidation (C16:5->C16:4), Peroxisomal
   H+ + NADPH + 2,4,7,10,13-Hexadecapentaenoyl Coenzyme A → NADP+ + 3,7,10,13-Hexadecatetraenoyl Coenzyme A  (peroxisome)
   Genes: DECR2
   Evidence: PMID 11514237

141. Isomerization (C16:4), Peroxisomal
   3,7,10,13-Hexadecatetraenoyl Coenzyme A → 2,7,10,13-Hexadecatetraenoyl Coenzyme A  (peroxisome)
   Genes: EHHADH or ECI2
   Evidence: PMID 2303409, 10419495

142. Fatty Acid Beta Oxidation (C16:4->C14:3), Peroxisomal
   CoA + H2O + NAD+ + 2,7,10,13-Hexadecatetraenoyl Coenzyme A → acetyl-CoA + H+ + NADH + 5,8,11-Tetradecatrienoyl Coenzyme A  (peroxisome)
   Genes: ACAA1 and EHHADH and HSD17B4
   Evidence: PMID 7876265, 20558530

143. Fatty Acid Beta Oxidation (C14:3->C12:3), Peroxisomal
   CoA + H2O + NAD+ + O2 + 5,8,11-Tetradecatrienoyl Coenzyme A → acetyl-CoA + H+ + H2O2 + NADH + 3,6,9-Dodecatrienoyl Coenzyme A  (peroxisome)
   Genes: ACAA1 and EHHADH and HSD17B4 and ACOX1
   Evidence: PMID 20558530

144. Isomerization (C12:3), Peroxisomal
   3,6,9-Dodecatrienoyl Coenzyme A → 2,6,9-Dodecatrienoyl Coenzyme A  (peroxisome)
   Genes: EHHADH or ECI2
   Evidence: PMID 2303409, 10419495

145. Fatty Acid Beta Oxidation (C12:3->C10:2), Peroxisomal
   CoA + H2O + NAD+ + 2,6,9-Dodecatrienoyl Coenzyme A → acetyl-CoA + H+ + NADH + 4,7-Decadienoyl Coenzyme A  (peroxisome)
   Genes: ACAA1 and EHHADH and HSD17B4
   Evidence: PMID 20558530, 20064629

146. Fatty Acid Beta Oxidation (C10:2->C10:3), Peroxisomal
   O2 + 4,7-Decadienoyl Coenzyme A → H2O2 + 2,4,7-Decatrienoyl Coenzyme A  (peroxisome)
   Genes: ACOX1
   Evidence: PMID 18536048, 17458872

147. Fatty Acid Beta Oxidation (C10:3->C10:2), Peroxisomal
   H+ + NADPH + 2,4,7-Decatrienoyl Coenzyme A → NADP+ + 3,7-Decadienoyl Coenzyme A  (peroxisome)
   Genes: DECR2
   Evidence: PMID 11514237

148. Isomerization (C10:2), Peroxisomal
   3,7-Decadienoyl Coenzyme A → 2,7-Decadienoyl Coenzyme A  (peroxisome)
   Genes: EHHADH or ECI2
   Evidence: PMID 2303409, 10419495

149. Fatty Acid Beta Oxidation (C10:2->C8:1), Peroxisomal
   CoA + H2O + NAD+ + 2,7-Decadienoyl Coenzyme A → acetyl-CoA + H+ + NADH + 5-Octenoyl Coenzyme A  (peroxisome)
   Genes: ACAA1 and EHHADH and HSD17B4
   Evidence: PMID 20558530

150. Fatty Acid Beta Oxidation (C8:1->C6:1), Peroxisomal
   CoA + H2O + NAD+ + O2 + 5-Octenoyl Coenzyme A → acetyl-CoA + H+ + H2O2 + NADH + 3-Hexenoyl Coenzyme A  (peroxisome)
   Genes: ACAA1 and EHHADH and HSD17B4 and ACOX1
   Evidence: PMID 20558530

151. Isomerization (C6:1), Peroxisomal
   3-Hexenoyl Coenzyme A → (2E)-hexenoyl-CoA  (peroxisome)
   Genes: EHHADH or ECI2
   Evidence: PMID 2303409, 10419495

152. Fatty Acid Beta Oxidation (C6:1->C4:0), Peroxisomal
   (2E)-hexenoyl-CoA + CoA + H2O + NAD+ → acetyl-CoA + butyryl-CoA + H+ + NADH  (peroxisome)
   Genes: ACAA1 and EHHADH and HSD17B4
   Evidence: PMID 20064629

153. Fatty Acid Beta Oxidation (C22:5->C22:6), Peroxisomal
   (4Z,7Z,10Z,13Z,16Z)-docosapentaenoyl-CoA + O2 → H2O2 + 2,4,7,10,13,16-Docosahexenoyl Coenzyme A  (peroxisome)
   Genes: ACOX1
   Evidence: PMID 18536048, 17458872

154. Fatty Acid Beta Oxidation (C22:6->C22:5), Peroxisomal
   H+ + NADPH + 2,4,7,10,13,16-Docosahexenoyl Coenzyme A → NADP+ + 3,7,10,13,16-Docosapentenoyl Coenzyme A  (peroxisome)
   Genes: DECR2
   Evidence: PMID 11514237

155. Isomerization (C22:5), Peroxisomal
   3,7,10,13,16-Docosapentenoyl Coenzyme A → 2,7,10,13,16-Docosapentenoyl Coenzyme A  (peroxisome)
   Genes: EHHADH or ECI2
   Evidence: PMID 2303409, 10419495

156. Fatty Acid Beta Oxidation (C22:5->C20:4), Peroxisomal
   CoA + H2O + NAD+ + 2,7,10,13,16-Docosapentenoyl Coenzyme A → acetyl-CoA + H+ + NADH + 5,8,11,14-Eicosatetraenoyl Coenzyme A  (peroxisome)
   Genes: ACAA1 and EHHADH and HSD17B4
   Evidence: PMID 20064629

157. Fatty Acid Beta Oxidation (C20:4->C20:5), Peroxisomal
   O2 + 5,8,11,14-Eicosatetraenoyl Coenzyme A → H2O2 + 2,5,8,11,14-Eicosapentaenoyl Coenzyme A  (peroxisome)
   Genes: ACOX1
   Evidence: PMID 18536048, 17458872

158. Fatty Acid Beta Oxidation (C20:5->C18:4), Peroxisomal
   CoA + H2O + NAD+ + 2,5,8,11,14-Eicosapentaenoyl Coenzyme A → acetyl-CoA + H+ + NADH + 3,6,9,12-Octadecatetraenoyl Coenzyme A  (peroxisome)
   Genes: ACAA1 and EHHADH and HSD17B4
   Evidence: PMID 20064629

159. Isomerization (C18:4), Peroxisomal
   3,6,9,12-Octadecatetraenoyl Coenzyme A → 2,6,9,12-Octadecatetraenoyl Coenzyme A  (peroxisome)
   Genes: EHHADH or ECI2
   Evidence: PMID 2303409, 10419495

160. Fatty Acid Beta Oxidation (C18:4->C16:3), Peroxisomal
   CoA + H2O + NAD+ + 2,6,9,12-Octadecatetraenoyl Coenzyme A → acetyl-CoA + H+ + NADH + 4,7,10-Hexadecatrienoyl Coenzyme A  (peroxisome)
   Genes: ACAA1 and EHHADH and HSD17B4
   Evidence: PMID 20064629

161. Fatty Acid Beta Oxidation (C16:3->C16:4), Peroxisomal
   O2 + 4,7,10-Hexadecatrienoyl Coenzyme A → H2O2 + 2,4,7,10-Hexadecatetraenoyl Coenzyme A  (peroxisome)
   Genes: ACOX1
   Evidence: PMID 18536048, 17458872

162. Fatty Acid Beta Oxidation (C16:4->C16:3), Peroxisomal
   H+ + NADPH + 2,4,7,10-Hexadecatetraenoyl Coenzyme A → NADP+ + 3,7,10-Hexadecatrienoyl Coenzyme A  (peroxisome)
   Genes: DECR2
   Evidence: PMID 11514237

163. Isomerization (C16:3), Peroxisomal
   3,7,10-Hexadecatrienoyl Coenzyme A → 2,7,10-Hexadecatrienoyl Coenzyme A  (peroxisome)
   Genes: EHHADH or ECI2
   Evidence: PMID 2303409, 10419495

164. Fatty Acid Beta Oxidation (C16:3->C14:2), Peroxisomal
   CoA + H2O + NAD+ + 2,7,10-Hexadecatrienoyl Coenzyme A → acetyl-CoA + H+ + NADH + 5,8-Tetradecadienoyl Coenzyme A  (peroxisome)
   Genes: ACAA1 and EHHADH and HSD17B4
   Evidence: PMID 20558530

165. Fatty Acid Beta Oxidation (C14:2->C12:2), Peroxisomal
   CoA + H2O + NAD+ + O2 + 5,8-Tetradecadienoyl Coenzyme A → acetyl-CoA + H+ + H2O2 + NADH + 3,6-Dodecadienoyl Coenzyme A  (peroxisome)
   Genes: ACAA1 and EHHADH and HSD17B4 and ACOX1
   Evidence: PMID 20558530

166. Isomerization (C12:2), Peroxisomal
   3,6-Dodecadienoyl Coenzyme A → 2,6-Dodecadienoyl Coenzyme A  (peroxisome)
   Genes: EHHADH or ECI2
   Evidence: PMID 2303409, 10419495

167. Fatty Acid Beta Oxidation (C12:2->C10:1), Peroxisomal
   CoA + H2O + NAD+ + 2,6-Dodecadienoyl Coenzyme A → 4-cis-decenoyl-CoA + acetyl-CoA + H+ + NADH  (peroxisome)
   Genes: ACAA1 and EHHADH and HSD17B4
   Evidence: PMID 20558530

168. RE1519X, EC 1.3.99.13
   4-cis-decenoyl-CoA + FAD → 2-trans-4-cis-decadienoyl-CoA + FADH2  (peroxisome)
   Genes: ACOX3 or ACOX1
   Evidence: PMID 10407780, 11356167, 8973539

169. Fatty Acid Beta Oxidation (C10:2->C10:1), Peroxisomal
   2-trans-4-cis-decadienoyl-CoA + H+ + NADPH → NADP+ + trans-3-decenoyl-CoA  (peroxisome)
   Genes: DECR2
   Evidence: PMID 11514237

170. Fatty Acid Beta Oxidation (C10:1->C10:2), Peroxisomal
   4-cis-decenoyl-CoA + O2 → 2-trans-4-cis-decadienoyl-CoA + H2O2  (peroxisome)
   Genes: ACOX1
   Evidence: PMID 18536048, 17458872

171. Beta Oxidation of Long Chain Fatty Acid, EC 4.2.1.74
   (6Z,9Z,12Z,15Z,18Z,21Z)-tetracosahexaenoyl-CoA + CoA + H2O + NAD+ + O2 → (4Z,7Z,10Z,13Z,16Z,19Z)-docosahexaenoyl-CoA + acetyl-CoA + H+ + H2O2 + NADH  (peroxisome)
   Genes: (ACAA1 and HSD17B4 and ACOX1) or (ACAA1 and EHHADH and ACOX1)

172. Beta Oxidation of Long Chain Fatty Acid, EC 4.2.1.74
   (4Z,7Z,10Z,13Z,16Z,19Z)-docosahexaenoyl-CoA + CoA + H2O + NAD+ → acetyl-CoA + H+ + NADH + (5Z,8Z,11Z,14Z,17Z)-eicosapentaenoyl-CoA  (peroxisome)
   Genes: (ACAA1 and HSD17B4 and ACOX1) or (ACAA1 and EHHADH and ACOX1)

173. Beta Oxidation of Long Chain Fatty Acid, EC 4.2.1.74
   CoA + H2O + hexacosanoyl-CoA + NAD+ + O2 → acetyl-CoA + H+ + H2O2 + NADH + tetracosanoyl-CoA  (peroxisome)
   Genes: (ACAA1 and HSD17B4 and ACOX1) or (ACAA1 and EHHADH and ACOX1)

174. Beta Oxidation of Long Chain Fatty Acid, EC 4.2.1.74
   2 CoA + 2 H2O + 2 NAD+ + 2 O2 + tetracosanoyl-CoA → 2 acetyl-CoA + eicosanoyl-CoA + 2 H+ + 2 H2O2 + 2 NADH  (peroxisome)
   Genes: (ACAA1 and HSD17B4 and ACOX1) or (ACAA1 and EHHADH and ACOX1)

175. Beta Oxidation of Long Chain Fatty Acid, EC 4.2.1.74
   CoA + eicosanoyl-CoA + H2O + NAD+ + O2 → acetyl-CoA + H+ + H2O2 + NADH + stearoyl-CoA  (peroxisome)
   Genes: (ACAA1 and HSD17B4 and ACOX1) or (ACAA1 and EHHADH and ACOX1)

176. Beta Oxidation of Long Chain Fatty Acid, EC 2.3.1.16
   CoA + H2O + NAD+ + O2 + stearoyl-CoA → acetyl-CoA + H+ + H2O2 + NADH + palmitoyl-CoA  (peroxisome)
   Genes: (ACAA1 and HSD17B4 and ACOX1) or (ACAA1 and EHHADH and ACOX1)

177. Beta Oxidation of Long Chain Fatty Acid, EC 4.2.1.74
   4 CoA + 4 H2O + 4 NAD+ + 4 O2 + palmitoyl-CoA → 4 acetyl-CoA + 4 H+ + 4 H2O2 + 4 NADH + octanoyl-CoA  (peroxisome)
   Genes: (ACAA1 and HSD17B4 and ACOX1) or (ACAA1 and EHHADH and ACOX1)

178. Palmitoyl Coenzyme A:L-Carnitine O-Palmitoyltransferase, EC 2.3.1.21
   L-carnitine + palmitoyl-CoA ⇌ CoA + L-palmitoylcarnitine  (peroxisome)
   Genes: CPT1A and CPT2
   Evidence: PMID 1735445, 1988962, 2355017, 6361812, 7892212

179. Fatty Acid Beta Oxidation (C16->C14), Peroxisomal
   CoA + H2O + NAD+ + O2 + palmitoyl-CoA → acetyl-CoA + H+ + H2O2 + myristoyl-CoA + NADH  (peroxisome)
   Genes: ACAA1 and EHHADH and HSD17B4 and ACOX1
   Evidence: PMID 11411544, 7876265

180. Fatty Acid Beta Oxidation (C14->C12), Peroxisomal
   CoA + H2O + myristoyl-CoA + NAD+ + O2 → acetyl-CoA + H+ + H2O2 + lauroyl-CoA + NADH  (peroxisome)
   Genes: ACAA1 and EHHADH and HSD17B4 and ACOX1
   Evidence: PMID 11411544

181. Fatty Acid Beta Oxidation (C12->C10), Peroxisomal
   CoA + H2O + lauroyl-CoA + NAD+ + O2 → acetyl-CoA + decanoyl-CoA + H+ + H2O2 + NADH  (peroxisome)
   Genes: ACAA1 and EHHADH and HSD17B4 and ACOX1
   Evidence: PMID 11411544

182. Fatty Acid Beta Oxidation (C10->C8), Peroxisomal
   CoA + decanoyl-CoA + H2O + NAD+ + O2 → acetyl-CoA + H+ + H2O2 + NADH + octanoyl-CoA  (peroxisome)
   Genes: ACAA1 and EHHADH and HSD17B4 and ACOX1
   Evidence: PMID 11411544

183. Fatty Acid Beta Oxidation (C24->C22), Peroxisomal
   CoA + H2O + NAD+ + O2 + tetracosanoyl-CoA → acetyl-CoA + docosanoyl-CoA + H+ + H2O2 + NADH  (peroxisome)
   Genes: ACAA1 and EHHADH and HSD17B4 and ACOX1

184. Fatty Acid Beta Oxidation (C22->C20), Peroxisomal
   CoA + docosanoyl-CoA + H2O + NAD+ + O2 → acetyl-CoA + eicosanoyl-CoA + H+ + H2O2 + NADH  (peroxisome)
   Genes: ACAA1 and EHHADH and HSD17B4 and ACOX1
   Evidence: PMID 11124748

185. Heptadecanoate Transport into the Mitochondria, EC 1.1.1.88
   heptadecanoylcarnitine [cytosol] ⇌ heptadecanoylcarnitine [mitochondria]
   Genes: SLC25A20
   Evidence: PMID 14598172

186. Lecithin-Cholesterol Acyltransferase, EC 2.3.1.43
   cholesterol + PC-LD pool → cholesterol-ester pool + 2-lysolecithin pool  (extracellular)
   Genes: LCAT
   Evidence: PMID 11435418, 11966470

187. Transport into the Mitochondria (Carnitine), EC 4.4.1.5
   (6Z,9Z)-octadecadienoylcarnitine [cytosol] ⇌ (6Z,9Z)-octadecadienoylcarnitine [mitochondria]
   Genes: SLC25A20

188. Transport into the Mitochondria (Carnitine)
   linoleic-carnitine [cytosol] ⇌ linoleic-carnitine [mitochondria]
   Genes: SLC25A20

189. Carnitine O-Palmitoyltransferase, EC 2.3.1.21
   L-carnitine + linolenoyl-CoA ⇌ CoA + Alpha-Linolenyl Carnitine  (cytosol)
   Genes: CPT1A or CPT1C

190. Transport into the Mitochondria (Carnitine)
   Alpha-Linolenyl Carnitine [cytosol] ⇌ Alpha-Linolenyl Carnitine [mitochondria]
   Genes: SLC25A20

191. Transport into the Mitochondria (Carnitine)
   gamma-linolenoylcarnitine [cytosol] ⇌ gamma-linolenoylcarnitine [mitochondria]
   Genes: SLC25A20

192. Transport into the Mitochondria from Cytosol (Carnitine)
   O-propanoylcarnitine [cytosol] ⇌ O-propanoylcarnitine [mitochondria]
   Genes: SLC25A20
   Evidence: PMID 7654220

193. Pentadecanoate Transport into the Mitochondria, EC 4.2.1.17
   pentadecanoylcarnitine [cytosol] ⇌ pentadecanoylcarnitine [mitochondria]
   Genes: SLC25A20
   Evidence: PMID 14598172

194. Transport into the Mitochondria (Carnitine), EC 2.4.99.7
   (6Z,9Z,12Z,15Z)-octadecatetraenoylcarnitine [cytosol] ⇌ (6Z,9Z,12Z,15Z)-octadecatetraenoylcarnitine [mitochondria]
   Genes: SLC25A20

195. Transport into the Mitochondria (Carnitine)
   (9Z,12Z,15Z,18Z,21Z)-tetracosapentaenoylcarnitine [cytosol] ⇌ (9Z,12Z,15Z,18Z,21Z)-tetracosapentaenoylcarnitine [mitochondria]
   Genes: SLC25A20

196. Transport into the Mitochondria (Carnitine), EC 3.6.1.15
   (6Z,9Z,12Z,15Z,18Z)-tetracosapentaenoylcarnitine [cytosol] ⇌ (6Z,9Z,12Z,15Z,18Z)-tetracosapentaenoylcarnitine [mitochondria]
   Genes: SLC25A20

197. Transport into the Mitochondria (Carnitine)
   (9Z,12Z,15Z,18Z)-tetracosatetraenoylcarnitine [cytosol] ⇌ (9Z,12Z,15Z,18Z)-tetracosatetraenoylcarnitine [mitochondria]
   Genes: SLC25A20

198. Transport into the Mitochondria (Carnitine), EC 1.11.1.7
   (5Z,8Z,11Z,14Z,17Z)-eicosapentaenoylcarnitine [cytosol] ⇌ (5Z,8Z,11Z,14Z,17Z)-eicosapentaenoylcarnitine [mitochondria]
   Genes: SLC25A20

199. Transport into the Mitochondria (Carnitine), EC 2.7.1.28
   tetradecenoylcarnitine(5) [cytosol] ⇌ tetradecenoylcarnitine(5) [mitochondria]
   Genes: SLC25A20

200. Palmitoyl Coenzyme A:L-Carnitine O-Palmitoyltransferase, EC 2.3.1.21
   L-carnitine + linoleoyl-CoA → CoA + linoleic-carnitine  (peroxisome)
   Genes: CPT1A and CPT2
   Evidence: PMID 1735445, 1988962, 2355017, 6361812, 7892212

201. Long-Chain-Fatty-Acid---Coa Ligase, EC 6.2.1.3
   ATP + CoA + palmitolate → AMP + PPi + (2E)-hexadecenoyl-CoA  (endoplasmic reticulum)
   Genes: ACSL4 or ACSL3 or SLC27A2 or ACSL1 or ACSL5
   Evidence: PMID 8584017

202. Long-Chain-Fatty-Acid---Coa Ligase, EC 6.2.1.3
   ATP + CoA + palmitolate → AMP + PPi + (2E)-hexadecenoyl-CoA  (cytosol)
   Genes: ACSL4 or ACSL3 or SLC27A2 or ACSL1 or ACSL5
   Evidence: PMID 8584017

203. Carnitine O-Palmitoyltransferase, EC 2.3.1.21
   L-carnitine + (2E)-hexadecenoyl-CoA ⇌ CoA + hexadecenoylcarnitine(9)  (cytosol)
   Genes: CPT1A or CPT1C

204. C161 Transport into the Mitochondria, EC 2.3.1.21
   hexadecenoylcarnitine(9) [cytosol] ⇌ hexadecenoylcarnitine(9) [mitochondria]
   Genes: SLC25A20

205. Long-Chain-Fatty-Acid---Coa Ligase, EC 6.2.1.3
   ATP + CoA + 8 H+ + stearidonic acid → AMP + PPi + stearoyl-CoA  (endoplasmic reticulum)
   Genes: ACSL4 or ACSL3 or SLC27A2 or ACSL1 or ACSL5
   Evidence: PMID 8584017

206. Long-Chain-Fatty-Acid---Coa Ligase, EC 6.2.1.3
   ATP + CoA + linolenate → AMP + gamma-linolenoyl-CoA + PPi  (endoplasmic reticulum)
   Genes: ACSL4 or ACSL3 or SLC27A2 or ACSL1 or ACSL5
   Evidence: PMID 8584017

207. Long-Chain-Acyl Coenzyme A Dehydrogenase, EC 2.3.1.86
   3-oxooleoyl-CoA + CoA → acetyl-CoA + palmitoleoyl-CoA  (mitochondria)
   Genes: (HADHB and ACAA2) or (ACAA1 and HADHB)

208. RE1516X, EC 1.3.99.13
   FAD + linoleoyl-CoA ⇌ FADH2 + trans,cis,cis-2,9,12-octadecatrienoyl-CoA  (peroxisome)
   Genes: ACOX3 or ACOX1
   Evidence: PMID 10407780, 11356167, 8973539

209. RE1517X, EC 1.3.99.13
   cis,cis-palmito-7,10-dienoyl-CoA + FAD ⇌ FADH2 + trans,cis,cis-2,7,10-hexadecatrienoyl-CoA  (peroxisome)
   Genes: ACOX3 or ACOX1
   Evidence: PMID 10407780, 11356167, 8973539

210. RE1518X, EC 1.3.99.13
   cis,cis-myristo-5,8-dienoyl-CoA + FAD ⇌ FADH2 + trans-2-cis,cis-5,8-tetradecatrienoyl-CoA  (peroxisome)
   Genes: ACOX3 or ACOX1
   Evidence: PMID 10407780, 11356167, 8973539

211. Long-Chain-Fatty-Acid- Coenzyme A Ligase, EC 6.2.1.3
   ATP + CoA + palmitolate → AMP + palmitoleoyl-CoA + PPi  (mitochondria)
   Genes: ACSL4 or ACSL3 or ACSL1 or ACSL5
   Evidence: PMID 10479480, 9784915

212. RE2913X, EC 1.3.99.3
   FAD + palmitoleoyl-CoA ⇌ FADH2 + trans,cis-hexadeca-2,9-dienoyl-CoA  (peroxisome)
   Genes: ACOX3 or ACOX1
   Evidence: PMID 1047780, 11135616, 8973539

213. RE2914X, EC 1.3.99.3
   (7Z)-tetradecenoyl-CoA + FAD ⇌ FADH2 + trans,cis-myristo-2,7-dienoyl-CoA  (peroxisome)
   Genes: ACOX3 or ACOX1
   Evidence: PMID 1047780, 11135616, 8973539

214. Acyl Coenzyme A Oxidase, EC 1.3.3.6
   cis,cis-myristo-5,8-dienoyl-CoA + O2 → H2O2 + trans-2-cis,cis-5,8-tetradecatrienoyl-CoA  (mitochondria)
   Genes: ACOX1
   Evidence: PMID 10407780, 7775433

215. Dodecenoyl Coenzyme A Isomerase, EC 5.3.3.8
   trans-2-cis,cis-5,8-tetradecatrienoyl-CoA ⇌ (3E,5Z,8Z)-Tetradecatrienoyl Coenzyme A  (mitochondria)
   Genes: EHHADH or ECI1 or ECI2
   Evidence: PMID 10407780, 7775433

216. RE3000M, EC 2.3.1.16
   (3E,5Z,8Z)-Tetradecatrienoyl Coenzyme A ⇌ Trans-2-Cis,Cis-4,8-Tetradecatrienoyl Coenzyme A  (mitochondria)
   Genes: ECH1
   Evidence: PMID 10407780, 7775433

217. 2,4-Dienoyl Coenzyme A Reductase (NADPH), EC 1.3.1.34
   H+ + NADPH + Trans-2-Cis,Cis-4,8-Tetradecatrienoyl Coenzyme A ⇌ NADP+ + Trans-3-Cis-8-Tetradecadienoyl Coenzyme A  (mitochondria)
   Genes: DECR1
   Evidence: PMID 10407780, 7775433

218. Dodecenoyl Coenzyme A Isomerase, EC 5.3.3.8
   Trans-2-Cis-8-Tetradecadienoyl Coenzyme A ⇌ Trans-3-Cis-8-Tetradecadienoyl Coenzyme A  (mitochondria)
   Genes: EHHADH or ECI1 or ECI2
   Evidence: PMID 10407780, 7775433

219. Enoyl Coenzyme A Hydratase, EC 4.2.1.17
   H2O + Trans-2-Cis-8-Tetradecadienoyl Coenzyme A ⇌ (3S)-3-Hydroxy-Cis-8-Tetradecenoyl Coenzyme A  (mitochondria)
   Genes: HADHA or EHHADH or ECHS1 or HADHB
   Evidence: PMID 10407780, 7775433

220. 3-Hydroxyacyl Coenzyme A Dehydrogenase, EC 1.1.1.35
   NAD+ + (3S)-3-Hydroxy-Cis-8-Tetradecenoyl Coenzyme A ⇌ H+ + NADH + 3-Oxo-Cis-8-Tetradecenoyl Coenzyme A  (mitochondria)
   Genes: HSD17B10 or EHHADH or HSD17B4 or HADH
   Evidence: PMID 10407780, 7775433

221. Phytanate- Coenzyme A Ligase, EC 6.2.1.24
   ATP + CoA + phytanic acid ⇌ AMP + PPi + 3(S)-Phytanoyl Coenzyme A  (peroxisome)
   Genes: SLC27A2
   Evidence: PMID 11356164

222. Phytanoyl Coenzyme A Dioxygenase, EC 1.14.11.18
   AKG + O2 + 3(S)-Phytanoyl Coenzyme A → CO2 + succinate + 3(S)-2-Hydroxyphytanoyl Coenzyme A  (peroxisome)
   Genes: PHYH
   Evidence: PMID 8954107

223. RE3072X, EC 1.2.1.3
   3(S)-2-Hydroxyphytanoyl Coenzyme A ⇌ 2(S)-pristanal + formyl-CoA  (peroxisome)
   Genes: HACL1
   Evidence: PMID 10468558

224. RE3110R, EC 3.3.2.9
   (6Z,9Z,12Z,15Z)-octadecatetraenoyl-CoA + H+ + malonyl-CoA → CO2 + CoA + 3-keto-eicosa-8,11,14,17-all-cis-tetraenoyl-CoA  (endoplasmic reticulum)
   Genes: ELOVL5 or ELOVL1 or ELOVL6
   Evidence: PMID 10970790

225. RE3112R, EC 3.1.3.59
   H+ + NADPH + 3-keto-eicosa-8,11,14,17-all-cis-tetraenoyl-CoA ⇌ NADP+ + 3(S)-hydroxy-all-cis-8,11,14,17-eicosatetraenoyl-CoA  (endoplasmic reticulum)
   Genes: ELOVL1
   Evidence: PMID 10970790

226. RE3113R
   3(S)-hydroxy-all-cis-8,11,14,17-eicosatetraenoyl-CoA ⇌ H2O + eicosa-(2E,8Z,11Z,14Z,17Z)-pentaenoyl-CoA  (endoplasmic reticulum)
   Genes: ELOVL1
   Evidence: PMID 10970790

227. RE3106R
   H+ + NADPH + eicosa-(2E,8Z,11Z,14Z,17Z)-pentaenoyl-CoA ⇌ (8Z,11Z,14Z,17Z)-eicosatetraenoyl-CoA + NADP+  (endoplasmic reticulum)
   Genes: ELOVL1
   Evidence: PMID 10970790

228. RE3170R
   (8Z,11Z,14Z,17Z)-eicosatetraenoyl-CoA + H+ + malonyl-CoA → CO2 + CoA + 3-oxo-docosa-10,13,16,19-all-cis-tetraenoyl-CoA  (endoplasmic reticulum)
   Genes: ELOVL5 or ELOVL1 or ELOVL6
   Evidence: PMID 10970790

229. RE3171R, EC 6.2.1.3
   H+ + NADPH + 3-oxo-docosa-10,13,16,19-all-cis-tetraenoyl-CoA ⇌ NADP+ + 3(S)-hydroxy-docosa-10,13,16,19-all-cis-tetraenoyl-CoA  (endoplasmic reticulum)
   Genes: ELOVL1
   Evidence: PMID 10970790

230. RE3172R
   3(S)-hydroxy-docosa-10,13,16,19-all-cis-tetraenoyl-CoA ⇌ H2O + trans,cis,cis,cis,cis-2,10,13,16,19-docosapentaenoyl-CoA  (endoplasmic reticulum)
   Genes: ELOVL1
   Evidence: PMID 10970790

231. RE3169R, EC 1.1.1.35
   H+ + NADPH + trans,cis,cis,cis,cis-2,10,13,16,19-docosapentaenoyl-CoA ⇌ 10,13,16,19-docosatetraenoyl-CoA + NADP+  (endoplasmic reticulum)
   Genes: ELOVL1
   Evidence: PMID 10970790

232. RE3174R
   10,13,16,19-docosatetraenoyl-CoA + H+ + malonyl-CoA → CO2 + CoA + 3-oxo-tetracosa-12,15,18,21-all-cis-tetraenoyl-CoA  (endoplasmic reticulum)
   Genes: ELOVL5 or ELOVL1 or ELOVL6
   Evidence: PMID 10970790

233. RE3175R
   H+ + NADPH + 3-oxo-tetracosa-12,15,18,21-all-cis-tetraenoyl-CoA ⇌ NADP+ + 3(S)-hydroxy-tetracosa-12,15,18,21-all-cis-tetraenoyl-CoA  (endoplasmic reticulum)
   Genes: ELOVL1
   Evidence: PMID 10970790

234. RE3176
   3(S)-hydroxy-tetracosa-12,15,18,21-all-cis-tetraenoyl-CoA ⇌ H2O + trans,cis,cis,cis,cis-2,12,15,18,21-tetracosapentaenoyl-CoA  (endoplasmic reticulum)
   Genes: ELOVL1
   Evidence: PMID 10970790

235. RE3173
   H+ + NADPH + trans,cis,cis,cis,cis-2,12,15,18,21-tetracosapentaenoyl-CoA ⇌ 12,15,18,21-tetracosatetraenoyl-CoA + NADP+  (endoplasmic reticulum)
   Genes: ELOVL1
   Evidence: PMID 10970790

236. RE3120R, EC 1.2.1.48
   (5Z,8Z,11Z,14Z,17Z)-eicosapentaenoyl-CoA + H+ + malonyl-CoA → CO2 + CoA + 3-oxo-docosa-7,10,13,16,19-all-cis-pentaenoyl-CoA  (endoplasmic reticulum)
   Genes: ELOVL5 or ELOVL1 or ELOVL6
   Evidence: PMID 10970790

237. RE3121R, EC 6.2.1.24
   H+ + NADPH + 3-oxo-docosa-7,10,13,16,19-all-cis-pentaenoyl-CoA ⇌ NADP+ + 3(S)-hydroxy-docosa-7,10,13,16,19-all-cis-pentaenoyl-CoA  (endoplasmic reticulum)
   Genes: ELOVL1
   Evidence: PMID 10970790

238. RE3122R, EC 1.2.1.48
   3(S)-hydroxy-docosa-7,10,13,16,19-all-cis-pentaenoyl-CoA ⇌ H2O + 2-trans-7,10,13,16,19-all-cis-docosahexaenoyl-CoA  (endoplasmic reticulum)
   Genes: ELOVL1
   Evidence: PMID 10970790

239. RE3119R, EC 1.14.11.18
   H+ + NADPH + 2-trans-7,10,13,16,19-all-cis-docosahexaenoyl-CoA ⇌ (7Z,10Z,13Z,16Z,19Z)-docosapentaenoyl-CoA + NADP+  (endoplasmic reticulum)
   Genes: ELOVL1
   Evidence: PMID 10970790

240. RE3147R
   (4Z,7Z,10Z,13Z,16Z,19Z)-docosahexaenoyl-CoA + 3 H+ + NADPH ⇌ (7Z,10Z,13Z,16Z)-docosatetraenoyl-CoA + NADP+  (endoplasmic reticulum)
   Genes: ELOVL1
   Evidence: PMID 10970790

241. RE3148C
   (7Z,10Z,13Z,16Z)-docosatetraenoyl-CoA + malonyl-CoA → 3-oxo-tetracosa-9,12,15,18,21-all-cis-pentaenoyl-CoA + CO2 + CoA + H+  (cytosol)
   Genes: ELOVL5 or ELOVL4 or ELOVL6
   Evidence: PMID 10970790

242. RE3161R
   H+ + linoleoyl-CoA + malonyl-CoA → CO2 + CoA + 3-oxoeicosa-cis,cis-11,14-dienoyl-CoA  (endoplasmic reticulum)
   Genes: ELOVL5 or ELOVL1 or ELOVL6
   Evidence: PMID 10970790

243. RE3162R
   H+ + NADPH + 3-oxoeicosa-cis,cis-11,14-dienoyl-CoA ⇌ NADP+ + (3S)-hydroxy-eicosa-cis,cis-11,14-dienoyl-CoA  (endoplasmic reticulum)
   Genes: ELOVL1
   Evidence: PMID 10970790

244. RE3163R
   (3S)-hydroxy-eicosa-cis,cis-11,14-dienoyl-CoA ⇌ H2O + trans,cis,cis-2,11,14-eicosatrienoyl-CoA  (endoplasmic reticulum)
   Genes: ELOVL1
   Evidence: PMID 10970790

245. RE3164R
   H+ + NADPH + trans,cis,cis-2,11,14-eicosatrienoyl-CoA ⇌ (11Z,14Z)-eicosadienoyl-CoA + NADP+  (endoplasmic reticulum)
   Genes: ELOVL1
   Evidence: PMID 10970790

246. RE3165R
   dihomo-gamma-linolenoyl-CoA + H+ + malonyl-CoA → CO2 + CoA + 3-oxo-docosa-cis,cis,cis-10,13,16-trienoyl-CoA  (endoplasmic reticulum)
   Genes: ELOVL5 or ELOVL1 or ELOVL6
   Evidence: PMID 10970790

247. RE3166R, EC 6.2.1.3
   H+ + NADPH + 3-oxo-docosa-cis,cis,cis-10,13,16-trienoyl-CoA ⇌ NADP+ + 3(S)-hydroxy-10,13,16-all-cis-docosatrienoyl-CoA  (endoplasmic reticulum)
   Genes: ELOVL1
   Evidence: PMID 10970790

248. RE3167R, EC 1.3.1.70
   3(S)-hydroxy-10,13,16-all-cis-docosatrienoyl-CoA ⇌ H2O + trans,cis,cis,cis-2,10,13,16-docosatetraenoyl-CoA  (endoplasmic reticulum)
   Genes: ELOVL1
   Evidence: PMID 10970790

249. RE3168R, EC 2.3.1.16
   H+ + NADPH + trans,cis,cis,cis-2,10,13,16-docosatetraenoyl-CoA ⇌ 10,13,16-docosatrienoyl-CoA + NADP+  (endoplasmic reticulum)
   Genes: ELOVL1
   Evidence: PMID 10970790

250. Transport of 2-Methylcrotonoyl Coenzyme A into Cytosol
   tiglyl-CoA [mitochondria] ⇌ tiglyl-CoA [cytosol]
   Genes: DBI
   Evidence: PMID 20511713, 11859412, 16908521, 8001684

251. Production of Tiglylcarnitine
   L-carnitine + tiglyl-CoA ⇌ CoA + Tiglyl Carnitine  (cytosol)
   Genes: CPT1A or CPT1C
   Evidence: PMID 8930414, 14518824

252. Transport of (R)-3-Hydroxybutanoyl Coenzyme A into Cytosol
   (R)-3-hydroxybutanoyl-CoA [mitochondria] ⇌ (R)-3-hydroxybutanoyl-CoA [cytosol]
   Genes: DBI
   Evidence: PMID 20511713, 11859412, 16908521, 8001684

253. Production of 3-Hydroxybytyryl Carnitinec
   L-carnitine + (R)-3-hydroxybutanoyl-CoA ⇌ CoA + 3-Hydroxy Butyryl Carnitine  (cytosol)
   Genes: CPT1A or CPT1C
   Evidence: PMID 17442642

Subsystem: Fatty acid oxidation